A KEGG organism pathway
Organism: Candidatus Liberibacter africanus (Prokaryotes > Bacteria > Alphaproteobacteria > Liberibacter) (part 1 of 3)
The steps and any description are KEGG's general ones. This genome's genes are matched to them by orthology.

Reaction sequence 1:
1) Acetyl-[acyl-carrier protein] + Malonyl-[acyl-carrier protein] <=> Acetoacetyl-[acp]. Acetyl-[acyl-carrier protein] + Malonyl-[acyl-carrier protein] <=> Acetoacetyl-[acp] + CO2 + Acyl-carrier protein (R04355, EC 2.3.1.179, 2.3.1.41). Catalysed by 3-oxoacyl-[acyl-carrier-protein] synthase I: G293_02830; 3-oxoacyl-[acyl-carrier-protein] synthase II: G293_03700.
2) Acetoacetyl-[acp] <=> (3R)-3-Hydroxybutanoyl-[acyl-carrier protein]. (3R)-3-Hydroxybutanoyl-[acyl-carrier protein] + NADP+ <=> Acetoacetyl-[acp] + NADPH + H+ (R04533, EC 1.1.1.100). Catalysed by 3-oxoacyl-[acyl-carrier protein] reductase: G293_03690.
3) (3R)-3-Hydroxybutanoyl-[acyl-carrier protein] <=> But-2-enoyl-[acyl-carrier protein]. (3R)-3-Hydroxybutanoyl-[acyl-carrier protein] <=> But-2-enoyl-[acyl-carrier protein] + H2O (R04428, EC 4.2.1.59). Catalysed by 3-hydroxyacyl-[acyl-carrier protein] dehydratase / trans-2-decenoyl-[acyl-carrier protein] isomerase: G293_02835; 3-hydroxyacyl-[acyl-carrier-protein] dehydratase: G293_02395.
4) But-2-enoyl-[acyl-carrier protein] <=> Butyryl-[acp]. Butyryl-[acp] + NAD+ <=> But-2-enoyl-[acyl-carrier protein] + NADH + H+ (R04429, EC 1.3.1.9). Catalysed by enoyl-[acyl-carrier protein] reductase I: G293_02825, G293_04525. Alternatively: Butyryl-[acp] + NADP+ <=> But-2-enoyl-[acyl-carrier protein] + NADPH + H+ (R04430, EC 1.3.1.10). Catalysed by enoyl-[acyl-carrier protein] reductase I: G293_02825, G293_04525.
5) Butyryl-[acp] + Malonyl-[acyl-carrier protein] <=> 3-Oxohexanoyl-[acp]. Butyryl-[acp] + Malonyl-[acyl-carrier protein] <=> 3-Oxohexanoyl-[acp] + CO2 + Acyl-carrier protein (R04952, EC 2.3.1.179, 2.3.1.41). Catalysed by 3-oxoacyl-[acyl-carrier-protein] synthase I: G293_02830; 3-oxoacyl-[acyl-carrier-protein] synthase II: G293_03700.
6) 3-Oxohexanoyl-[acp] <=> (3R)-3-Hydroxyhexanoyl-[acyl-carrier protein]. (3R)-3-Hydroxyhexanoyl-[acyl-carrier protein] + NADP+ <=> 3-Oxohexanoyl-[acp] + NADPH + H+ (R04953, EC 1.1.1.100). Catalysed by 3-oxoacyl-[acyl-carrier protein] reductase: G293_03690.
7) (3R)-3-Hydroxyhexanoyl-[acyl-carrier protein] <=> trans-Hex-2-enoyl-[acp]. (3R)-3-Hydroxyhexanoyl-[acyl-carrier protein] <=> trans-Hex-2-enoyl-[acp] + H2O (R04954, EC 4.2.1.59). Catalysed by 3-hydroxyacyl-[acyl-carrier protein] dehydratase / trans-2-decenoyl-[acyl-carrier protein] isomerase: G293_02835; 3-hydroxyacyl-[acyl-carrier-protein] dehydratase: G293_02395.
8) trans-Hex-2-enoyl-[acp] <=> Hexanoyl-[acp]. Hexanoyl-[acp] + NAD+ <=> trans-Hex-2-enoyl-[acp] + NADH + H+ (R04955, EC 1.3.1.9). Catalysed by enoyl-[acyl-carrier protein] reductase I: G293_02825, G293_04525. Alternatively: Hexanoyl-[acp] + NADP+ <=> trans-Hex-2-enoyl-[acp] + NADPH + H+ (R04956, EC 1.3.1.10). Catalysed by enoyl-[acyl-carrier protein] reductase I: G293_02825, G293_04525.
9) Hexanoyl-[acp] + Malonyl-[acyl-carrier protein] <=> 3-Oxooctanoyl-[acp]. Hexanoyl-[acp] + Malonyl-[acyl-carrier protein] <=> 3-Oxooctanoyl-[acp] + CO2 + Acyl-carrier protein (R04957, EC 2.3.1.179, 2.3.1.41). Catalysed by 3-oxoacyl-[acyl-carrier-protein] synthase I: G293_02830; 3-oxoacyl-[acyl-carrier-protein] synthase II: G293_03700.
10) 3-Oxooctanoyl-[acp] <=> (3R)-3-Hydroxyoctanoyl-[acyl-carrier protein]. (3R)-3-Hydroxyoctanoyl-[acyl-carrier protein] + NADP+ <=> 3-Oxooctanoyl-[acp] + NADPH + H+ (R04536, EC 1.1.1.100). Catalysed by 3-oxoacyl-[acyl-carrier protein] reductase: G293_03690.
11) (3R)-3-Hydroxyoctanoyl-[acyl-carrier protein] <=> trans-Oct-2-enoyl-[acp]. (3R)-3-Hydroxyoctanoyl-[acyl-carrier protein] <=> trans-Oct-2-enoyl-[acp] + H2O (R04537, EC 4.2.1.59). Catalysed by 3-hydroxyacyl-[acyl-carrier protein] dehydratase / trans-2-decenoyl-[acyl-carrier protein] isomerase: G293_02835; 3-hydroxyacyl-[acyl-carrier-protein] dehydratase: G293_02395.
12) trans-Oct-2-enoyl-[acp] <=> Octanoyl-[acp]. Octanoyl-[acp] + NAD+ <=> trans-Oct-2-enoyl-[acp] + NADH + H+ (R04958, EC 1.3.1.9). Catalysed by enoyl-[acyl-carrier protein] reductase I: G293_02825, G293_04525. Alternatively: Octanoyl-[acp] + NADP+ <=> trans-Oct-2-enoyl-[acp] + NADPH + H+ (R04959, EC 1.3.1.10). Catalysed by enoyl-[acyl-carrier protein] reductase I: G293_02825, G293_04525.
13) Octanoyl-[acp] + Malonyl-[acyl-carrier protein] <=> 3-Oxodecanoyl-[acp]. Octanoyl-[acp] + Malonyl-[acyl-carrier protein] <=> 3-Oxodecanoyl-[acp] + CO2 + Acyl-carrier protein (R04960, EC 2.3.1.179, 2.3.1.41). Catalysed by 3-oxoacyl-[acyl-carrier-protein] synthase I: G293_02830; 3-oxoacyl-[acyl-carrier-protein] synthase II: G293_03700.
14) 3-Oxodecanoyl-[acp] <=> (3R)-3-Hydroxydecanoyl-[acyl-carrier protein]. (3R)-3-Hydroxydecanoyl-[acyl-carrier protein] + NADP+ <=> 3-Oxodecanoyl-[acp] + NADPH (R04534, EC 1.1.1.100). Catalysed by 3-oxoacyl-[acyl-carrier protein] reductase: G293_03690.
15) (3R)-3-Hydroxydecanoyl-[acyl-carrier protein] <=> trans-Dec-2-enoyl-[acp]. (3R)-3-Hydroxydecanoyl-[acyl-carrier protein] <=> trans-Dec-2-enoyl-[acp] + H2O (R04535, EC 4.2.1.59). Catalysed by 3-hydroxyacyl-[acyl-carrier protein] dehydratase / trans-2-decenoyl-[acyl-carrier protein] isomerase: G293_02835; 3-hydroxyacyl-[acyl-carrier-protein] dehydratase: G293_02395.
16) trans-Dec-2-enoyl-[acp] <=> Decanoyl-[acp]. Decanoyl-[acp] + NAD+ <=> trans-Dec-2-enoyl-[acp] + NADH + H+ (R04961, EC 1.3.1.9). Catalysed by enoyl-[acyl-carrier protein] reductase I: G293_02825, G293_04525. Alternatively: Decanoyl-[acp] + NADP+ <=> trans-Dec-2-enoyl-[acp] + NADPH + H+ (R04962, EC 1.3.1.10). Catalysed by enoyl-[acyl-carrier protein] reductase I: G293_02825, G293_04525.
17) Decanoyl-[acp] + Malonyl-[acyl-carrier protein] <=> 3-Oxododecanoyl-[acp]. Decanoyl-[acp] + Malonyl-[acyl-carrier protein] <=> 3-Oxododecanoyl-[acp] + CO2 + Acyl-carrier protein (R04963, EC 2.3.1.179, 2.3.1.41). Catalysed by 3-oxoacyl-[acyl-carrier-protein] synthase I: G293_02830; 3-oxoacyl-[acyl-carrier-protein] synthase II: G293_03700.
18) 3-Oxododecanoyl-[acp] <=> (3R)-3-Hydroxydodecanoyl-[acyl-carrier protein]. (3R)-3-Hydroxydodecanoyl-[acyl-carrier protein] + NADP+ <=> 3-Oxododecanoyl-[acp] + NADPH + H+ (R04964, EC 1.1.1.100). Catalysed by 3-oxoacyl-[acyl-carrier protein] reductase: G293_03690.
19) (3R)-3-Hydroxydodecanoyl-[acyl-carrier protein] <=> trans-Dodec-2-enoyl-[acp]. (3R)-3-Hydroxydodecanoyl-[acyl-carrier protein] <=> trans-Dodec-2-enoyl-[acp] + H2O (R04965, EC 4.2.1.59). Catalysed by 3-hydroxyacyl-[acyl-carrier protein] dehydratase / trans-2-decenoyl-[acyl-carrier protein] isomerase: G293_02835; 3-hydroxyacyl-[acyl-carrier-protein] dehydratase: G293_02395.
20) trans-Dodec-2-enoyl-[acp] <=> Dodecanoyl-[acyl-carrier protein]. Dodecanoyl-[acyl-carrier protein] + NAD+ <=> trans-Dodec-2-enoyl-[acp] + NADH + H+ (R04724, EC 1.3.1.9). Catalysed by enoyl-[acyl-carrier protein] reductase I: G293_02825, G293_04525. Alternatively: Dodecanoyl-[acyl-carrier protein] + NADP+ <=> trans-Dodec-2-enoyl-[acp] + NADPH + H+ (R04725, EC 1.3.1.10). Catalysed by enoyl-[acyl-carrier protein] reductase I: G293_02825, G293_04525.
21) Dodecanoyl-[acyl-carrier protein] + Malonyl-[acyl-carrier protein] <=> 3-Oxotetradecanoyl-[acp]. Dodecanoyl-[acyl-carrier protein] + Malonyl-[acyl-carrier protein] <=> 3-Oxotetradecanoyl-[acp] + CO2 + Acyl-carrier protein (R04726, EC 2.3.1.179, 2.3.1.41). Catalysed by 3-oxoacyl-[acyl-carrier-protein] synthase I: G293_02830; 3-oxoacyl-[acyl-carrier-protein] synthase II: G293_03700.
22) 3-Oxotetradecanoyl-[acp] <=> (3R)-3-Hydroxytetradecanoyl-[acyl-carrier protein]. (3R)-3-Hydroxytetradecanoyl-[acyl-carrier protein] + NADP+ <=> 3-Oxotetradecanoyl-[acp] + NADPH + H+ (R04566, EC 1.1.1.100). Catalysed by 3-oxoacyl-[acyl-carrier protein] reductase: G293_03690.
23) (3R)-3-Hydroxytetradecanoyl-[acyl-carrier protein] <=> trans-Tetradec-2-enoyl-[acp]. (3R)-3-Hydroxytetradecanoyl-[acyl-carrier protein] <=> trans-Tetradec-2-enoyl-[acp] + H2O (R04568, EC 4.2.1.59). Catalysed by 3-hydroxyacyl-[acyl-carrier protein] dehydratase / trans-2-decenoyl-[acyl-carrier protein] isomerase: G293_02835; 3-hydroxyacyl-[acyl-carrier-protein] dehydratase: G293_02395.
24) trans-Tetradec-2-enoyl-[acp] <=> Tetradecanoyl-[acp]. Tetradecanoyl-[acp] + NAD+ <=> trans-Tetradec-2-enoyl-[acp] + NADH + H+ (R04966, EC 1.3.1.9). Catalysed by enoyl-[acyl-carrier protein] reductase I: G293_02825, G293_04525. Alternatively: Tetradecanoyl-[acp] + NADP+ <=> trans-Tetradec-2-enoyl-[acp] + NADPH + H+ (R04967, EC 1.3.1.10). Catalysed by enoyl-[acyl-carrier protein] reductase I: G293_02825, G293_04525.
25) Tetradecanoyl-[acp] + Malonyl-[acyl-carrier protein] <=> 3-Oxohexadecanoyl-[acp]. Tetradecanoyl-[acp] + Malonyl-[acyl-carrier protein] <=> 3-Oxohexadecanoyl-[acp] + CO2 + Acyl-carrier protein (R04968, EC 2.3.1.179, 2.3.1.41). Catalysed by 3-oxoacyl-[acyl-carrier-protein] synthase I: G293_02830; 3-oxoacyl-[acyl-carrier-protein] synthase II: G293_03700.
26) 3-Oxohexadecanoyl-[acp] <=> (3R)-3-Hydroxypalmitoyl-[acyl-carrier protein]. (3R)-3-Hydroxypalmitoyl-[acyl-carrier protein] + NADP+ <=> 3-Oxohexadecanoyl-[acp] + NADPH + H+ (R04543, EC 1.1.1.100). Catalysed by 3-oxoacyl-[acyl-carrier protein] reductase: G293_03690.
27) (3R)-3-Hydroxypalmitoyl-[acyl-carrier protein] <=> trans-Hexadec-2-enoyl-[acp]. (3R)-3-Hydroxypalmitoyl-[acyl-carrier protein] <=> trans-Hexadec-2-enoyl-[acp] + H2O (R04544, EC 4.2.1.59). Catalysed by 3-hydroxyacyl-[acyl-carrier protein] dehydratase / trans-2-decenoyl-[acyl-carrier protein] isomerase: G293_02835; 3-hydroxyacyl-[acyl-carrier-protein] dehydratase: G293_02395.
28) trans-Hexadec-2-enoyl-[acp] <=> Hexadecanoyl-[acp]. Hexadecanoyl-[acp] + NAD+ <=> trans-Hexadec-2-enoyl-[acp] + NADH + H+ (R04969, EC 1.3.1.9). Catalysed by enoyl-[acyl-carrier protein] reductase I: G293_02825, G293_04525. Alternatively: Hexadecanoyl-[acp] + NADP+ <=> trans-Hexadec-2-enoyl-[acp] + NADPH + H+ (R04970, EC 1.3.1.10). Catalysed by enoyl-[acyl-carrier protein] reductase I: G293_02825, G293_04525.

Reaction sequence 2:
1) Acetyl-CoA + Oxaloacetate <=> Citrate. Citrate + CoA <=> Acetyl-CoA + H2O + Oxaloacetate (R00351, EC 2.3.3.1). Catalysed by citrate synthase: G293_01440.
2) Citrate <=> Isocitrate. Citrate <=> cis-Aconitate + H2O (R01325, EC 4.2.1.3). Catalysed by aconitate hydratase A / 2-methylisocitrate dehydratase: G293_02885. Then: Isocitrate <=> cis-Aconitate + H2O (R01900, EC 4.2.1.3). Catalysed by aconitate hydratase A / 2-methylisocitrate dehydratase: G293_02885. Alternatively: Citrate <=> Isocitrate (R01324, EC 4.2.1.3). Catalysed by aconitate hydratase A / 2-methylisocitrate dehydratase: G293_02885.
3) Isocitrate <=> 2-Oxoglutarate. Isocitrate + NADP+ <=> Oxalosuccinate + NADPH + H+ (R01899, EC 1.1.1.42). Catalysed by isocitrate dehydrogenase: G293_00355. Then: Oxalosuccinate <=> 2-Oxoglutarate + CO2 (R00268, EC 1.1.1.42). Catalysed by isocitrate dehydrogenase: G293_00355. Alternatively: Isocitrate + NADP+ <=> 2-Oxoglutarate + CO2 + NADPH + H+ (R00267, EC 1.1.1.42). Catalysed by isocitrate dehydrogenase: G293_00355.
4) 2-Oxoglutarate + Enzyme N6-(lipoyl)lysine => [Dihydrolipoyllysine-residue succinyltransferase] S-succinyldihydrolipoyllysine. 2-Oxoglutarate + Thiamin diphosphate <=> 3-Carboxy-1-hydroxypropyl-ThPP + CO2 (R00621, EC 1.2.4.2). Catalysed by 2-oxoglutarate dehydrogenase E1 component: G293_04770. Then: 3-Carboxy-1-hydroxypropyl-ThPP + Enzyme N6-(lipoyl)lysine <=> [Dihydrolipoyllysine-residue succinyltransferase] S-succinyldihydrolipoyllysine + Thiamin diphosphate (R03316, EC 1.2.4.2). Catalysed by 2-oxoglutarate dehydrogenase E1 component: G293_04770. Alternatively: 2-Oxoglutarate + Enzyme N6-(lipoyl)lysine <=> [Dihydrolipoyllysine-residue succinyltransferase] S-succinyldihydrolipoyllysine + CO2 (R01700, EC 1.2.4.2). Catalysed by 2-oxoglutarate dehydrogenase E1 component: G293_04770.
5) [Dihydrolipoyllysine-residue succinyltransferase] S-succinyldihydrolipoyllysine => Succinyl-CoA + Enzyme N6-(dihydrolipoyl)lysine. Succinyl-CoA + Enzyme N6-(dihydrolipoyl)lysine <=> CoA + [Dihydrolipoyllysine-residue succinyltransferase] S-succinyldihydrolipoyllysine (R02570, EC 2.3.1.61). Catalysed by 2-oxoglutarate dehydrogenase E2 component (dihydrolipoamide succinyltransferase): G293_04775.
6) Enzyme N6-(dihydrolipoyl)lysine <=> Enzyme N6-(lipoyl)lysine. Enzyme N6-(dihydrolipoyl)lysine + NAD+ <=> Enzyme N6-(lipoyl)lysine + NADH + H+ (R07618, EC 1.8.1.4). Catalysed by dihydrolipoyl dehydrogenase: G293_01485, G293_04780.
7) Succinyl-CoA <=> Succinate. ATP + Succinate + CoA <=> ADP + Orthophosphate + Succinyl-CoA (R00405, EC 6.2.1.5). Catalysed by succinyl-CoA synthetase alpha subunit: G293_04765; succinyl-CoA synthetase beta subunit: G293_04760.
8) Succinate <=> Fumarate. Quinone + Succinate <=> Hydroquinone + Fumarate (R02164, EC 1.3.5.1). Catalysed by succinate dehydrogenase flavoprotein subunit: G293_04735; succinate dehydrogenase iron-sulfur subunit: G293_04740; succinate dehydrogenase cytochrome b subunit: G293_04725; succinate dehydrogenase membrane anchor subunit: G293_04730.
9) Fumarate <=> (S)-Malate. (S)-Malate <=> Fumarate + H2O (R01082, EC 4.2.1.2). Catalysed by fumarate hydratase, class II: G293_04070.
10) (S)-Malate <=> Oxaloacetate. (S)-Malate + NAD+ <=> Oxaloacetate + NADH + H+ (R00342, EC 1.1.1.37). Catalysed by malate dehydrogenase: G293_04755.

Reaction sequence 3:
1) 5-Phospho-alpha-D-ribose 1-diphosphate + L-Glutamine <=> 5-Phosphoribosylamine. 5-Phosphoribosylamine + Diphosphate + L-Glutamate <=> L-Glutamine + 5-Phospho-alpha-D-ribose 1-diphosphate + H2O (R01072, EC 2.4.2.14). Catalysed by amidophosphoribosyltransferase: G293_01355.
2) 5-Phosphoribosylamine <=> 5'-Phosphoribosylglycinamide. ATP + 5-Phosphoribosylamine + Glycine <=> ADP + Orthophosphate + 5'-Phosphoribosylglycinamide (R04144, EC 6.3.4.13). Catalysed by phosphoribosylamine---glycine ligase: G293_00445.
3) 5'-Phosphoribosylglycinamide <=> 5'-Phosphoribosyl-N-formylglycinamide. 10-Formyltetrahydrofolate + 5'-Phosphoribosylglycinamide <=> Tetrahydrofolate + 5'-Phosphoribosyl-N-formylglycinamide (R04325, EC 2.1.2.2). Catalysed by phosphoribosylglycinamide formyltransferase 1: G293_03535.
4) 5'-Phosphoribosyl-N-formylglycinamide <=> 2-(Formamido)-N1-(5'-phosphoribosyl)acetamidine. ATP + 5'-Phosphoribosyl-N-formylglycinamide + L-Glutamine + H2O <=> ADP + Orthophosphate + 2-(Formamido)-N1-(5'-phosphoribosyl)acetamidine + L-Glutamate (R04463, EC 6.3.5.3). Catalysed by phosphoribosylformylglycinamidine synthase subunit PurS: G293_04635; phosphoribosylformylglycinamidine synthase subunit PurQ / glutaminase: G293_04630; phosphoribosylformylglycinamidine synthase subunit PurL: G293_04625.
5) 2-(Formamido)-N1-(5'-phosphoribosyl)acetamidine <=> Aminoimidazole ribotide. ATP + 2-(Formamido)-N1-(5'-phosphoribosyl)acetamidine <=> ADP + Orthophosphate + Aminoimidazole ribotide (R04208, EC 6.3.3.1). Catalysed by phosphoribosylformylglycinamidine cyclo-ligase: G293_03540.
6) Aminoimidazole ribotide <=> 5-Carboxyamino-1-(5-phospho-D-ribosyl)imidazole. ATP + Aminoimidazole ribotide + HCO3- <=> ADP + Orthophosphate + 5-Carboxyamino-1-(5-phospho-D-ribosyl)imidazole (R07404, EC 6.3.4.18). Catalysed by 5-(carboxyamino)imidazole ribonucleotide synthase: G293_04090.
7) 5-Carboxyamino-1-(5-phospho-D-ribosyl)imidazole <=> 1-(5-Phospho-D-ribosyl)-5-amino-4-imidazolecarboxylate (R07405, EC 5.4.99.18). Catalysed by 5-(carboxyamino)imidazole ribonucleotide mutase: G293_04095.
8) 1-(5-Phospho-D-ribosyl)-5-amino-4-imidazolecarboxylate <=> 1-(5'-Phosphoribosyl)-5-amino-4-(N-succinocarboxamide)-imidazole. ATP + 1-(5-Phospho-D-ribosyl)-5-amino-4-imidazolecarboxylate + L-Aspartate <=> ADP + Orthophosphate + 1-(5'-Phosphoribosyl)-5-amino-4-(N-succinocarboxamide)-imidazole (R04591, EC 6.3.2.6). Catalysed by phosphoribosylaminoimidazole-succinocarboxamide synthase: G293_03910, G293_04640.
9) 1-(5'-Phosphoribosyl)-5-amino-4-(N-succinocarboxamide)-imidazole <=> 1-(5'-Phosphoribosyl)-5-amino-4-imidazolecarboxamide. 1-(5'-Phosphoribosyl)-5-amino-4-(N-succinocarboxamide)-imidazole <=> Fumarate + 1-(5'-Phosphoribosyl)-5-amino-4-imidazolecarboxamide (R04559, EC 4.3.2.2). Catalysed by adenylosuccinate lyase: G293_04645.
10) 1-(5'-Phosphoribosyl)-5-amino-4-imidazolecarboxamide <=> 1-(5'-Phosphoribosyl)-5-formamido-4-imidazolecarboxamide. 10-Formyltetrahydrofolate + 1-(5'-Phosphoribosyl)-5-amino-4-imidazolecarboxamide <=> Tetrahydrofolate + 1-(5'-Phosphoribosyl)-5-formamido-4-imidazolecarboxamide (R04560, EC 2.1.2.3). Catalysed by phosphoribosylaminoimidazolecarboxamide formyltransferase / IMP cyclohydrolase: G293_03120.
11) 1-(5'-Phosphoribosyl)-5-formamido-4-imidazolecarboxamide <=> IMP. IMP + H2O <=> 1-(5'-Phosphoribosyl)-5-formamido-4-imidazolecarboxamide (R01127, EC 3.5.4.10). Catalysed by phosphoribosylaminoimidazolecarboxamide formyltransferase / IMP cyclohydrolase: G293_03120.

Reaction sequence 4:
1) L-Aspartate <=> 4-Phospho-L-aspartate. ATP + L-Aspartate <=> ADP + 4-Phospho-L-aspartate (R00480, EC 2.7.2.4). Catalysed by aspartate kinase: G293_00615.
2) 4-Phospho-L-aspartate <=> L-Aspartate 4-semialdehyde. L-Aspartate 4-semialdehyde + Orthophosphate + NADP+ <=> 4-Phospho-L-aspartate + NADPH + H+ (R02291, EC 1.2.1.11). Catalysed by aspartate-semialdehyde dehydrogenase: G293_01210.
3) L-Aspartate 4-semialdehyde <=> (2S,4S)-4-Hydroxy-2,3,4,5-tetrahydrodipicolinate. L-Aspartate 4-semialdehyde + Pyruvate <=> (2S,4S)-4-Hydroxy-2,3,4,5-tetrahydrodipicolinate + H2O (R10147, EC 4.3.3.7). Catalysed by 4-hydroxy-tetrahydrodipicolinate synthase: G293_01045.
4) (2S,4S)-4-Hydroxy-2,3,4,5-tetrahydrodipicolinate <=> 2,3,4,5-Tetrahydrodipicolinate. 2,3,4,5-Tetrahydrodipicolinate + NAD+ + H2O <=> (2S,4S)-4-Hydroxy-2,3,4,5-tetrahydrodipicolinate + NADH + H+ (R04198, EC 1.17.1.8). Catalysed by 4-hydroxy-tetrahydrodipicolinate reductase: G293_01060. Alternatively: 2,3,4,5-Tetrahydrodipicolinate + NADP+ + H2O <=> (2S,4S)-4-Hydroxy-2,3,4,5-tetrahydrodipicolinate + NADPH + H+ (R04199, EC 1.17.1.8). Catalysed by 4-hydroxy-tetrahydrodipicolinate reductase: G293_01060.
5) 2,3,4,5-Tetrahydrodipicolinate <=> N-Succinyl-2-L-amino-6-oxoheptanedioate. Succinyl-CoA + 2,3,4,5-Tetrahydrodipicolinate + H2O <=> CoA + N-Succinyl-2-L-amino-6-oxoheptanedioate (R04365, EC 2.3.1.117). Catalysed by 2,3,4,5-tetrahydropyridine-2,6-dicarboxylate N-succinyltransferase: G293_02450.
6) N-Succinyl-2-L-amino-6-oxoheptanedioate <=> N-Succinyl-LL-2,6-diaminoheptanedioate. N-Succinyl-LL-2,6-diaminoheptanedioate + 2-Oxoglutarate <=> N-Succinyl-2-L-amino-6-oxoheptanedioate + L-Glutamate (R04475, EC 2.6.1.17). Catalysed by acetylornithine/N-succinyldiaminopimelate aminotransferase: G293_02975.
7) N-Succinyl-LL-2,6-diaminoheptanedioate <=> LL-2,6-Diaminoheptanedioate. N-Succinyl-LL-2,6-diaminoheptanedioate + H2O <=> Succinate + LL-2,6-Diaminoheptanedioate (R02734, EC 3.5.1.18). Catalysed by succinyl-diaminopimelate desuccinylase: G293_02455.
8) LL-2,6-Diaminoheptanedioate <=> meso-2,6-Diaminoheptanedioate (R02735, EC 5.1.1.7). Catalysed by diaminopimelate epimerase: G293_01880.
9) meso-2,6-Diaminoheptanedioate <=> L-Lysine. meso-2,6-Diaminoheptanedioate <=> L-Lysine + CO2 (R00451, EC 4.1.1.20). Catalysed by diaminopimelate decarboxylase: G293_01705.

Reaction sequence 5:
1) ADP <=> dADP. dADP + Thioredoxin disulfide + H2O <=> Thioredoxin + ADP (R02017, EC 1.17.4.1). Catalysed by ribonucleoside-diphosphate reductase alpha chain: G293_03840; ribonucleoside-diphosphate reductase beta chain: G293_03835.
2) dADP <=> dATP. ATP + dADP <=> ADP + dATP (R01137, EC 2.7.4.6). Catalysed by nucleoside-diphosphate kinase: G293_01555.
3) New starting compound: GDP <=> dGDP. dGDP + Thioredoxin disulfide + H2O <=> GDP + Thioredoxin (R02019, EC 1.17.4.1). Catalysed by ribonucleoside-diphosphate reductase alpha chain: G293_03840; ribonucleoside-diphosphate reductase beta chain: G293_03835.
4) dGDP <=> dGTP. ATP + dGDP <=> ADP + dGTP (R01857, EC 2.7.4.6). Catalysed by nucleoside-diphosphate kinase: G293_01555.
5) New starting compound: CDP <=> dCDP. dCDP + Thioredoxin disulfide + H2O <=> Thioredoxin + CDP (R02024, EC 1.17.4.1). Catalysed by ribonucleoside-diphosphate reductase alpha chain: G293_03840; ribonucleoside-diphosphate reductase beta chain: G293_03835.
6) dCDP <=> dCTP. ATP + dCDP <=> ADP + dCTP (R02326, EC 2.7.4.6). Catalysed by nucleoside-diphosphate kinase: G293_01555.
7) New starting compound: UDP <=> dUDP. dUDP + Thioredoxin disulfide + H2O <=> Thioredoxin + UDP (R02018, EC 1.17.4.1). Catalysed by ribonucleoside-diphosphate reductase alpha chain: G293_03840; ribonucleoside-diphosphate reductase beta chain: G293_03835.
8) dUDP <=> dUTP. ATP + dUDP <=> ADP + dUTP (R02331, EC 2.7.4.6). Catalysed by nucleoside-diphosphate kinase: G293_01555.

Reaction sequence 6:
1) GTP <=> Formamidopyrimidine nucleoside triphosphate. GTP + H2O <=> Formamidopyrimidine nucleoside triphosphate (R00428, EC 3.5.4.16). Catalysed by GTP cyclohydrolase IA: G293_03940, G293_03965.
2) Formamidopyrimidine nucleoside triphosphate <=> 2,5-Diaminopyrimidine nucleoside triphosphate. Formamidopyrimidine nucleoside triphosphate + H2O <=> 2,5-Diaminopyrimidine nucleoside triphosphate + Formate (R05046, EC 3.5.4.16). Catalysed by GTP cyclohydrolase IA: G293_03940, G293_03965.
3) 2,5-Diaminopyrimidine nucleoside triphosphate <=> 2,5-Diamino-6-(5'-triphosphoryl-3',4'-trihydroxy-2'-oxopentyl)-amino-4-oxopyrimidine (R05048, EC 3.5.4.16). Catalysed by GTP cyclohydrolase IA: G293_03940, G293_03965.
4) 2,5-Diamino-6-(5'-triphosphoryl-3',4'-trihydroxy-2'-oxopentyl)-amino-4-oxopyrimidine <=> 7,8-Dihydroneopterin 3'-triphosphate. 7,8-Dihydroneopterin 3'-triphosphate + H2O <=> 2,5-Diamino-6-(5'-triphosphoryl-3',4'-trihydroxy-2'-oxopentyl)-amino-4-oxopyrimidine (R04639, EC 3.5.4.16). Catalysed by GTP cyclohydrolase IA: G293_03940, G293_03965.
5) 7,8-Dihydroneopterin 3'-triphosphate <=> 6-Carboxy-5,6,7,8-tetrahydropterin. 7,8-Dihydroneopterin 3'-triphosphate + H2O <=> 6-Carboxy-5,6,7,8-tetrahydropterin + Acetaldehyde + Triphosphate (R09959, EC 4.1.2.50). Catalysed by 6-pyruvoyltetrahydropterin/6-carboxytetrahydropterin synthase: G293_04685.
6) 6-Carboxy-5,6,7,8-tetrahydropterin <=> 7-Carboxy-7-carbaguanine. 6-Carboxy-5,6,7,8-tetrahydropterin <=> 7-Carboxy-7-carbaguanine + Ammonia (R10002, EC 4.3.99.3). Catalysed by 7-carboxy-7-deazaguanine synthase: G293_00430.
7) 7-Carboxy-7-carbaguanine <=> 7-Cyano-7-carbaguanine. 2 ATP + Ammonia + 7-Carboxy-7-carbaguanine <=> 2 AMP + 2 Diphosphate + 7-Cyano-7-carbaguanine (R09978, EC 6.3.4.20). Catalysed by 7-cyano-7-deazaguanine synthase: G293_04680.
8) 7-Cyano-7-carbaguanine <=> 7-Aminomethyl-7-carbaguanine. 7-Aminomethyl-7-carbaguanine + 2 NADP+ <=> 7-Cyano-7-carbaguanine + 2 NADPH + 2 H+ (R07605, EC 1.7.1.13). Catalysed by 7-cyano-7-deazaguanine reductase: G293_01385.

Reaction sequence 7:
1) D-Fructose 6-phosphate <=> D-Glucosamine 6-phosphate. L-Glutamine + D-Fructose 6-phosphate <=> L-Glutamate + D-Glucosamine 6-phosphate (R00768, EC 2.6.1.16). Catalysed by glutamine---fructose-6-phosphate transaminase (isomerizing): G293_05320.
2) D-Glucosamine 6-phosphate <=> alpha-D-Glucosamine 1-phosphate. alpha-D-Glucosamine 1-phosphate <=> D-Glucosamine 6-phosphate (R02060, EC 5.4.2.10). Catalysed by phosphoglucosamine mutase: G293_03650.
3) alpha-D-Glucosamine 1-phosphate <=> N-Acetyl-alpha-D-glucosamine 1-phosphate. Acetyl-CoA + alpha-D-Glucosamine 1-phosphate <=> CoA + N-Acetyl-alpha-D-glucosamine 1-phosphate (R05332, EC 2.3.1.157). Catalysed by bifunctional UDP-N-acetylglucosamine pyrophosphorylase / glucosamine-1-phosphate N-acetyltransferase: G293_05325.
4) N-Acetyl-alpha-D-glucosamine 1-phosphate <=> UDP-N-acetyl-alpha-D-glucosamine. UTP + N-Acetyl-alpha-D-glucosamine 1-phosphate <=> Diphosphate + UDP-N-acetyl-alpha-D-glucosamine (R00416, EC 2.7.7.23). Catalysed by bifunctional UDP-N-acetylglucosamine pyrophosphorylase / glucosamine-1-phosphate N-acetyltransferase: G293_05325.
5) UDP-N-acetyl-alpha-D-glucosamine <=> UDP-N-acetyl-3-(1-carboxyvinyl)-D-glucosamine. Phosphoenolpyruvate + UDP-N-acetyl-alpha-D-glucosamine <=> UDP-N-acetyl-3-(1-carboxyvinyl)-D-glucosamine + Orthophosphate (R00660, EC 2.5.1.7). Catalysed by UDP-N-acetylglucosamine 1-carboxyvinyltransferase: G293_04225.
6) UDP-N-acetyl-3-(1-carboxyvinyl)-D-glucosamine <=> UDP-N-acetylmuramate. UDP-N-acetylmuramate + NAD+ <=> UDP-N-acetyl-3-(1-carboxyvinyl)-D-glucosamine + NADH + H+ (R03191, EC 1.3.1.98). Catalysed by UDP-N-acetylmuramate dehydrogenase: G293_05115. Alternatively: UDP-N-acetylmuramate + NADP+ <=> UDP-N-acetyl-3-(1-carboxyvinyl)-D-glucosamine + NADPH + H+ (R03192, EC 1.3.1.98). Catalysed by UDP-N-acetylmuramate dehydrogenase: G293_05115.

Reaction sequence 8:
1) Glycerone phosphate <=> D-Glyceraldehyde 3-phosphate. D-Glyceraldehyde 3-phosphate <=> Glycerone phosphate (R01015, EC 5.3.1.1). Catalysed by triosephosphate isomerase (TIM): G293_00370.
2) D-Glyceraldehyde 3-phosphate <=> 3-Phospho-D-glyceroyl phosphate. D-Glyceraldehyde 3-phosphate + Orthophosphate + NAD+ <=> 3-Phospho-D-glyceroyl phosphate + NADH + H+ (R01061, EC 1.2.1.12). Catalysed by glyceraldehyde 3-phosphate dehydrogenase (phosphorylating): G293_03165.
3) 3-Phospho-D-glyceroyl phosphate <=> 3-Phospho-D-glycerate. ATP + 3-Phospho-D-glycerate <=> ADP + 3-Phospho-D-glyceroyl phosphate (R01512, EC 2.7.2.3). Catalysed by phosphoglycerate kinase: G293_03170.
4) 3-Phospho-D-glycerate <=> 2-Phospho-D-glycerate. 2-Phospho-D-glycerate <=> 3-Phospho-D-glycerate (R01518, EC 5.4.2.11). Catalysed by 2,3-bisphosphoglycerate-dependent phosphoglycerate mutase: G293_01055.
5) 2-Phospho-D-glycerate <=> Phosphoenolpyruvate. 2-Phospho-D-glycerate <=> Phosphoenolpyruvate + H2O (R00658, EC 4.2.1.11). Catalysed by enolase 1/2/3: G293_01460.
6) Phosphoenolpyruvate <=> Pyruvate. ATP + Pyruvate <=> ADP + Phosphoenolpyruvate (R00200, EC 2.7.1.40). Catalysed by pyruvate kinase: G293_02925.

Reaction sequence 9:
1) L-Aspartate <=> 4-Phospho-L-aspartate. Reaction R00480 (G293_00615), as in step 1 of reaction sequence 4.
2) 4-Phospho-L-aspartate <=> L-Aspartate 4-semialdehyde. Reaction R02291 (G293_01210), as in step 2 of reaction sequence 4.
3) L-Aspartate 4-semialdehyde <=> L-Homoserine. L-Homoserine + NAD+ <=> L-Aspartate 4-semialdehyde + NADH + H+ (R01773, EC 1.1.1.3). Catalysed by homoserine dehydrogenase: G293_04035. Alternatively: L-Homoserine + NADP+ <=> L-Aspartate 4-semialdehyde + NADPH + H+ (R01775, EC 1.1.1.3). Catalysed by homoserine dehydrogenase: G293_04035.
4) L-Homoserine <=> O-Phospho-L-homoserine. ATP + L-Homoserine <=> ADP + O-Phospho-L-homoserine (R01771, EC 2.7.1.39). Catalysed by homoserine kinase type II: G293_02520.
5) O-Phospho-L-homoserine <=> L-Threonine. O-Phospho-L-homoserine + H2O <=> L-Threonine + Orthophosphate (R01466, EC 4.2.3.1). Catalysed by threonine synthase: G293_02810.

Reaction sequence 10:
1) UDP <=> dUDP. Reaction R02018 (G293_03840, G293_03835), as in step 7 of reaction sequence 5.
2) dUDP <=> dUTP. Reaction R02331 (G293_01555), as in step 8 of reaction sequence 5.
3) dUTP <=> dUMP. dUTP + H2O <=> dUMP + Diphosphate (R02100, EC 3.6.1.23). Catalysed by dUTP diphosphatase: G293_04660.
4) dUMP <=> dTMP. dUMP + 5,10-Methylenetetrahydrofolate <=> Dihydrofolate + dTMP (R02101, EC 2.1.1.45). Catalysed by thymidylate synthase: G293_04920.
5) dTMP <=> dTDP. ATP + dTMP <=> ADP + dTDP (R02094, EC 2.7.4.9). Catalysed by dTMP kinase: G293_00495.
6) dTDP <=> dTTP. ATP + dTDP <=> ADP + dTTP (R02093, EC 2.7.4.6). Catalysed by nucleoside-diphosphate kinase: G293_01555.

Reaction sequence 11:
1) IMP <=> Xanthosine 5'-phosphate. IMP + NAD+ + H2O <=> Xanthosine 5'-phosphate + NADH + H+ (R01130, EC 1.1.1.205). Catalysed by IMP dehydrogenase: G293_03975.
2) Xanthosine 5'-phosphate <=> GMP. ATP + Xanthosine 5'-phosphate + Ammonia <=> AMP + Diphosphate + GMP (R01230, EC 6.3.5.2). Catalysed by GMP synthase (glutamine-hydrolysing): G293_03075. Alternatively: ATP + Xanthosine 5'-phosphate + L-Glutamine + H2O <=> AMP + Diphosphate + GMP + L-Glutamate (R01231, EC 6.3.5.2). Catalysed by GMP synthase (glutamine-hydrolysing): G293_03075.
3) GMP <=> GDP. ATP + GMP <=> ADP + GDP (R00332, EC 2.7.4.8). Catalysed by guanylate kinase: G293_02310, G293_04425.
4) GDP <=> GTP. ATP + GDP <=> ADP + GTP (R00330, EC 2.7.4.6). Catalysed by nucleoside-diphosphate kinase: G293_01555.

Reaction sequence 12:
1) UMP <=> UDP. ATP + UMP <=> ADP + UDP (R00158, EC 2.7.4.22). Catalysed by uridylate kinase: G293_02430.
2) UDP <=> UTP. ATP + UDP <=> ADP + UTP (R00156, EC 2.7.4.6). Catalysed by nucleoside-diphosphate kinase: G293_01555.
3) UTP <=> CTP. ATP + UTP + Ammonia <=> ADP + Orthophosphate + CTP (R00571, EC 6.3.4.2). Catalysed by CTP synthase: pyrG (G293_00360). Alternatively: ATP + UTP + L-Glutamine + H2O <=> ADP + Orthophosphate + CTP + L-Glutamate (R00573, EC 6.3.4.2). Catalysed by CTP synthase: pyrG.
4) CTP <=> CDP. ATP + CDP <=> ADP + CTP (R00570, EC 2.7.4.6). Catalysed by nucleoside-diphosphate kinase: G293_01555.

Reaction sequence 13:
1) beta-D-Glucose 6-phosphate <=> D-Glucono-1,5-lactone 6-phosphate. beta-D-Glucose 6-phosphate + NADP+ <=> D-Glucono-1,5-lactone 6-phosphate + NADPH + H+ (R02736, EC 1.1.1.363, 1.1.1.49). Catalysed by glucose-6-phosphate 1-dehydrogenase: G293_03825. Alternatively: beta-D-Glucose 6-phosphate + NAD+ <=> D-Glucono-1,5-lactone 6-phosphate + NADH + H+ (R10907, EC 1.1.1.363). Catalysed by glucose-6-phosphate 1-dehydrogenase: G293_03825.
2) D-Glucono-1,5-lactone 6-phosphate <=> 6-Phospho-D-gluconate. D-Glucono-1,5-lactone 6-phosphate + H2O <=> 6-Phospho-D-gluconate (R02035, EC 3.1.1.31). Catalysed by 6-phosphogluconolactonase: G293_03820.
3) 6-Phospho-D-gluconate <=> D-Ribulose 5-phosphate. 6-Phospho-D-gluconate + NADP+ <=> D-Ribulose 5-phosphate + CO2 + NADPH + H+ (R01528, EC 1.1.1.44). Catalysed by 6-phosphogluconate dehydrogenase: G293_01910. Alternatively: 6-Phospho-D-gluconate + NAD+ <=> D-Ribulose 5-phosphate + CO2 + NADH + H+ (R10221, EC 1.1.1.343). Catalysed by 6-phosphogluconate dehydrogenase: G293_01910.

Reaction sequence 14:
1) Pantothenate <=> D-4'-Phosphopantothenate. ATP + Pantothenate <=> ADP + D-4'-Phosphopantothenate (R03018, EC 2.7.1.33). Catalysed by type I pantothenate kinase: G293_02675.
2) D-4'-Phosphopantothenate <=> (R)-4'-Phosphopantothenoyl-L-cysteine. CTP + D-4'-Phosphopantothenate + L-Cysteine <=> CMP + Diphosphate + (R)-4'-Phosphopantothenoyl-L-cysteine (R04231, EC 6.3.2.5). Catalysed by phosphopantothenoylcysteine decarboxylase / phosphopantothenate---cysteine ligase: G293_03285.
3) (R)-4'-Phosphopantothenoyl-L-cysteine <=> Pantetheine 4'-phosphate. (R)-4'-Phosphopantothenoyl-L-cysteine <=> Pantetheine 4'-phosphate + CO2 (R03269, EC 4.1.1.36). Catalysed by phosphopantothenoylcysteine decarboxylase / phosphopantothenate---cysteine ligase: G293_03285.
4) Pantetheine 4'-phosphate <=> Dephospho-CoA. ATP + Pantetheine 4'-phosphate <=> Diphosphate + Dephospho-CoA (R03035, EC 2.7.7.3). Catalysed by pantetheine-phosphate adenylyltransferase: G293_04555.
5) Dephospho-CoA <=> CoA. ATP + Dephospho-CoA <=> ADP + CoA (R00130, EC 2.7.1.24). Catalysed by dephospho-CoA kinase: G293_02625.

Reaction sequence 15:
1) IMP <=> N6-(1,2-Dicarboxyethyl)-AMP. GTP + IMP + L-Aspartate <=> GDP + Orthophosphate + N6-(1,2-Dicarboxyethyl)-AMP (R01135, EC 6.3.4.4). Catalysed by adenylosuccinate synthase: G293_03330.
2) N6-(1,2-Dicarboxyethyl)-AMP <=> AMP. N6-(1,2-Dicarboxyethyl)-AMP <=> Fumarate + AMP (R01083, EC 4.3.2.2). Catalysed by adenylosuccinate lyase: G293_04645.
3) AMP <=> ADP. ATP + AMP <=> 2 ADP (R00127, EC 2.7.4.3). Catalysed by adenylate kinase: G293_00855.
4) ADP <=> ATP. ATP + NDP <=> ADP + Nucleoside triphosphate (R00331, EC 2.7.4.6). Catalysed by nucleoside-diphosphate kinase: G293_01555.

Reaction sequence 16 (genes listed for only part of it):
1) Acetyl-CoA <=> Malonyl-CoA. ATP + Acetyl-CoA + HCO3- <=> ADP + Orthophosphate + Malonyl-CoA (R00742, EC 6.4.1.2). Catalysed by acetyl-CoA carboxylase, biotin carboxylase subunit: G293_00995; acetyl-CoA carboxylase carboxyl transferase subunit alpha: G293_03455; acetyl-CoA carboxylase carboxyl transferase subunit beta: G293_02630; acetyl-CoA carboxylase biotin carboxyl carrier protein: G293_00990.
2) Malonyl-CoA <=> Malonyl-[acyl-carrier protein]. Malonyl-CoA + Acyl-carrier protein <=> CoA + Malonyl-[acyl-carrier protein] (R01626, EC 2.3.1.39). Catalysed by [acyl-carrier-protein] S-malonyltransferase: G293_03685.
3) From the substrate of step 1: Acetyl-CoA <=> Acetyl-[acyl-carrier protein]. Reaction R01624. No gene is listed for this step.

Name of this pathway: Metabolic pathways - Candidatus Liberibacter africanus
KEGG pathway lau01100
Class: Pathway map
